A KEGG organism pathway
Organism: Neisseria meningitidis alpha14 (cnl strain) (Prokaryotes > Bacteria > Betaproteobacteria > Neisseria)
Derived from the reference map by orthology, which does not show that the pathway is active here.

## Reactions
* L-Aspartate => 4-Phospho-L-aspartate. ATP + L-Aspartate <=> ADP + 4-Phospho-L-aspartate (R00480, EC 2.7.2.4). Catalysed by aspartate kinase: lysC (NMO_1322).
* Sulfate => Adenylyl sulfate. ATP + Sulfate <=> Diphosphate + Adenylyl sulfate (R00529, EC 2.7.7.4). Catalysed by sulfate adenylyltransferase subunit 1: cysN (NMO_1009); sulfate adenylyltransferase subunit 2: cysD (NMO_1010).
* Pyruvate + L-Aspartate 4-semialdehyde => (2S,4S)-4-Hydroxy-2,3,4,5-tetrahydrodipicolinate. L-Aspartate 4-semialdehyde + Pyruvate <=> (2S,4S)-4-Hydroxy-2,3,4,5-tetrahydrodipicolinate + H2O (R10147, EC 4.3.3.7). Catalysed by 4-hydroxy-tetrahydrodipicolinate synthase: dapA (NMO_0824).
* (2S,4S)-4-Hydroxy-2,3,4,5-tetrahydrodipicolinate => 2,3,4,5-Tetrahydrodipicolinate. 2,3,4,5-Tetrahydrodipicolinate + NAD+ + H2O <=> (2S,4S)-4-Hydroxy-2,3,4,5-tetrahydrodipicolinate + NADH + H+ (R04198, EC 1.17.1.8). Catalysed by 4-hydroxy-tetrahydrodipicolinate reductase: dapB (NMO_1837).
* (2S,4S)-4-Hydroxy-2,3,4,5-tetrahydrodipicolinate => 2,3,4,5-Tetrahydrodipicolinate. 2,3,4,5-Tetrahydrodipicolinate + NADP+ + H2O <=> (2S,4S)-4-Hydroxy-2,3,4,5-tetrahydrodipicolinate + NADPH + H+ (R04199, EC 1.17.1.8). Catalysed by 4-hydroxy-tetrahydrodipicolinate reductase: dapB.

## Other genes on the map
* NMO_0088: Aspartate-semialdehyde dehydrogenase [K00133; EC 1.2.1.11]

The pathway described above: Monobactam biosynthesis - Neisseria meningitidis alpha14 (cnl strain)
KEGG pathway nmi00261
Class: Metabolism > Biosynthesis of other secondary metabolites
